A KEGG organism pathway
Organism: Thalassotalea sp. LPB0316 (Prokaryotes > Bacteria > other Gammaproteobacteria > Thalassotalea)
Genes are placed on KEGG's reference pathway by orthology. The organism may not use every step.

Genes:
rpoB (LP316_02195): DNA-directed RNA polymerase subunit beta [K03043; EC 2.7.7.6]
rpoC (LP316_02190): DNA-directed RNA polymerase subunit beta' [K03046; EC 2.7.7.6]
rpoA (LP316_01960): DNA-directed RNA polymerase subunit alpha [K03040; EC 2.7.7.6]
rpoZ (LP316_02820): DNA-directed RNA polymerase subunit omega [K03060; EC 2.7.7.6]

This pathway is RNA polymerase - Thalassotalea sp. LPB0316.
KEGG pathway thab03020
Class: Genetic Information Processing > Transcription
